SRR9275217.asm1 (Gibbons-Lab/2021_microbiome_course_data): Alternate Carbon and Nitrogen source, Amines and Polyamines Metabolism
Organism: an organism or community that the file does not name
3 reactions.
The model file names no subsystems; reactions are grouped by the subsystem or pathway that their identifiers have in BiGG, VMH, KEGG or MetaCyc, so a group may be only a fragment of its pathway.

1. Betaine-aldehyde dehydrogenase, EC 1.2.1.8
   Betaine aldehyde + H2O + NADP+ → Glycine betaine + 2 H+ + NADPH  (cytosol)

2. Creatinase
   Creatine cytosol + H2O → Sarcosine + Urea  (cytosol)

3. Sarcosine oxidase  tetrahydrofolate dependent
   O2 + Sarcosine + 5,6,7,8-Tetrahydrofolate → Glycine + Hydrogen peroxide + 5,10-Methylenetetrahydrofolate  (cytosol)